Pathway: Degradation of aromatic compounds - Leisingera caerulea
KEGG pathway lcae01220
Organism: Leisingera caerulea (Prokaryotes > Bacteria > Alphaproteobacteria > Leisingera)
The steps and any description are KEGG's general ones. This genome's genes are matched to them by orthology.
Class: Pathway map

Microorganisms are known to be capable of degrading diverse chemical substances including man-made chemicals in the environment that are mostly aromatic compounds. This diagram illustrates combination patterns of reaction modules for biodegradation of aromatic compounds, consisting of three main types of ring dihydroxylation modules, followed by meta- or ortho-cleavage modules, together with an optional preprocessing module for converting methyl group to carboxyl group on the aromatic ring.

Reactions
2-Hydroxymuconate <=> gamma-Oxalocrotonate (R03966, EC 5.3.2.6). Catalysed by 4-oxalocrotonate tautomerase: K3721_19830, K3721_19955.
2-Hydroxy-5-methyl-cis,cis-muconate <=> 2-Oxo-5-methyl-cis-muconate (R05389, EC 5.3.2.6). Catalysed by 4-oxalocrotonate tautomerase: K3721_19830, K3721_19955.
trans-Cinnamate => cis-3-(3-Carboxyethenyl)-3,5-cyclohexadiene-1,2-diol. trans-Cinnamate + Oxygen + NADH + H+ <=> cis-3-(3-Carboxyethenyl)-3,5-cyclohexadiene-1,2-diol + NAD+ (R06783, EC 1.14.12.19). Catalysed by 3-phenylpropionate/trans-cinnamate dioxygenase ferredoxin reductase component: K3721_01810.
trans-3-Hydroxycinnamate => trans-2,3-Dihydroxycinnamate. trans-3-Hydroxycinnamate + Oxygen + NADH + H+ <=> trans-2,3-Dihydroxycinnamate + H2O + NAD+ (R06787, EC 1.14.13.127). Catalysed by 3-(3-hydroxy-phenyl)propionate hydroxylase: K3721_00580.
2-Hydroxy-5-carboxymethylmuconate semialdehyde => 5-Carboxymethyl-2-hydroxymuconate. 2-Hydroxy-5-carboxymethylmuconate semialdehyde + NAD+ + H2O <=> 5-Carboxymethyl-2-hydroxymuconate + NADH + H+ (R04418, EC 1.2.1.60). Catalysed by 5-carboxymethyl-2-hydroxymuconic-semialdehyde dehydrogenase: hpaE (K3721_16360).
5-Carboxymethyl-2-hydroxymuconate <=> 5-Carboxy-2-oxohept-3-enedioate (R04379, EC 5.3.3.10). Catalysed by 5-carboxymethyl-2-hydroxymuconate isomerase: K3721_16355.
2-Oxo-2,3-dihydrofuran-5-acetate => 3-Oxoadipate. 2-Oxo-2,3-dihydrofuran-5-acetate + H2O <=> 3-Oxoadipate (R02991, EC 3.1.1.24). Catalysed by 3-oxoadipate enol-lactonase: pcaD (K3721_02345).
3,4-Dihydroxybenzoate => 3-Carboxy-cis,cis-muconate. 3,4-Dihydroxybenzoate + Oxygen <=> 3-Carboxy-cis,cis-muconate (R01631, EC 1.13.11.3). Catalysed by protocatechuate 3,4-dioxygenase, alpha subunit: pcaG (K3721_13650); protocatechuate 3,4-dioxygenase, beta subunit: pcaH (K3721_13645).
3-Carboxy-cis,cis-muconate => 2-Carboxy-2,5-dihydro-5-oxofuran-2-acetate. 2-Carboxy-2,5-dihydro-5-oxofuran-2-acetate <=> 3-Carboxy-cis,cis-muconate (R03307, EC 5.5.1.2). Catalysed by 3-carboxy-cis,cis-muconate cycloisomerase: K3721_02335.
2-Carboxy-2,5-dihydro-5-oxofuran-2-acetate => 2-Oxo-2,3-dihydrofuran-5-acetate. 2-Carboxy-2,5-dihydro-5-oxofuran-2-acetate <=> 2-Oxo-2,3-dihydrofuran-5-acetate + CO2 (R03470, EC 4.1.1.44). Catalysed by 4-carboxymuconolactone decarboxylase: K3721_03900, K3721_11065, pcaC (K3721_13640).
4-Hydroxybenzoate => 3,4-Dihydroxybenzoate. 4-Hydroxybenzoate + Oxygen + NADPH + H+ <=> 3,4-Dihydroxybenzoate + NADP+ + H2O (R01298, EC 1.14.13.2). Catalysed by p-hydroxybenzoate 3-monooxygenase: pobA (K3721_02965).
Phenol => 4-Hydroxybenzoate. 4-Hydroxybenzoate <=> Phenol + CO2 (R01238, EC 4.1.1.61). Catalysed by flavin prenyltransferase: K3721_21780.
epsilon-Caprolactone => 6-Hydroxyhexanoic acid. epsilon-Caprolactone + H2O <=> 6-Hydroxyhexanoic acid (R03751, EC 3.1.1.83). Catalysed by epsilon-lactone hydrolase: K3721_15130.
(4R,7R)-4-Isopropenyl-7-methyl-2-oxo-oxepanone => (3R)-6-Hydroxy-3-isopropenyl-heptanoate. (4R,7R)-4-Isopropenyl-7-methyl-2-oxo-oxepanone + H2O <=> (3R)-6-Hydroxy-3-isopropenyl-heptanoate (R06390, EC 3.1.1.83). Catalysed by epsilon-lactone hydrolase: K3721_15130.
3-(3-Hydroxyphenyl)propanoic acid => 3-(2,3-Dihydroxyphenyl)propanoate. 3-(3-Hydroxyphenyl)propanoic acid + Oxygen + NADH + H+ <=> 3-(2,3-Dihydroxyphenyl)propanoate + H2O + NAD+ (R06786, EC 1.14.13.127). Catalysed by 3-(3-hydroxy-phenyl)propionate hydroxylase: K3721_00580.
Phenylpropanoate => cis-3-(Carboxy-ethyl)-3,5-cyclo-hexadiene-1,2-diol. Phenylpropanoate + Oxygen + NADH + H+ <=> cis-3-(Carboxy-ethyl)-3,5-cyclo-hexadiene-1,2-diol + NAD+ (R06782, EC 1.14.12.19). Catalysed by 3-phenylpropionate/trans-cinnamate dioxygenase ferredoxin reductase component: K3721_01810.
1-Hydroxymethylnaphthalene => 1-Naphthaldehyde. 1-Hydroxymethylnaphthalene + NAD+ <=> 1-Naphthaldehyde + NADH + H+ (R06917, EC 1.1.1.1). Catalysed by S-(hydroxymethyl)glutathione dehydrogenase / alcohol dehydrogenase: K3721_13670; alcohol dehydrogenase, propanol-preferring: K3721_21975.
(2-Naphthyl)methanol => 2-Naphthaldehyde. (2-Naphthyl)methanol + NAD+ <=> 2-Naphthaldehyde + NADH + H+ (R06927, EC 1.1.1.1). Catalysed by S-(hydroxymethyl)glutathione dehydrogenase / alcohol dehydrogenase: K3721_13670; alcohol dehydrogenase, propanol-preferring: K3721_21975.
